oleate beta-oxidation in Dyadobacter sp. SG02
Subsystem of Dyadobacter_sp_SG02 (AuReMe/HoloInteract), a genome-scale metabolic model of Dyadobacter sp. SG02. It holds 12 reactions and 8 genes.

1. acetyl-CoA C-acyltransferase
   3-oxodecanoyl-CoA + CoA -> octanoyl-CoA + acetyl-CoA  (cytosol)
   Genes: (BMW93_RS16845) or (BMW93_RS29235)

2. acetyl-CoA C-acyltransferase
   2 acetyl-CoA <-> acetoacetyl-CoA + CoA  (cytosol)
   Genes: (BMW93_RS16845) or (BMW93_RS29235)

3. acetyl-CoA C-acyltransferase
   butanoyl-CoA + acetyl-CoA <-> 3-oxohexanoyl-CoA + CoA  (cytosol)
   Genes: (BMW93_RS16845) or (BMW93_RS29235)

4. decanoyl-CoA C-acyltransferase
   3-oxododecanoyl-CoA + CoA -> decanoyl-CoA + acetyl-CoA  (cytosol)
   Genes: (BMW93_RS16845) or (BMW93_RS29235)

5. hexanoyl-CoA C-acyltransferase
   3-oxooctanoyl-CoA + CoA -> hexanoyl-CoA + acetyl-CoA  (cytosol)
   Genes: (BMW93_RS16845) or (BMW93_RS29235)

6. acetyl-CoA C-acyltransferase
   3-oxo-(5Z)-tetradecenoyl-CoA + CoA -> (3Z)-dodec-3-enoyl-CoA + acetyl-CoA  (cytosol)
   Genes: (BMW93_RS16845) or (BMW93_RS29235)

7. acyl-CoA dehydrogenase
   oleoyl-CoA + an oxidized electron-transfer flavoprotein + H+ -> (2E,9Z)-octadecenoyl-CoA + a reduced electron-transfer flavoprotein  (cytosol)
   Genes: BMW93_RS12800

8. acetyl-CoA C-acyltransferase
   3-oxo-(9Z)-octadecenoyl-CoA + CoA -> (7Z)-hexadecenoyl-CoA + acetyl-CoA  (cytosol)
   Genes: (BMW93_RS16845) or (BMW93_RS29235)

9. acyl-CoA dehydrogenase
   (7Z)-hexadecenoyl-CoA + an oxidized electron-transfer flavoprotein + H+ -> (2E,7Z)-hexadecenoyl-CoA + a reduced electron-transfer flavoprotein  (cytosol)
   Genes: BMW93_RS12800

10. acetyl-CoA C-acyltransferase
   3-oxo-(7Z)-hexadecenoyl-CoA + CoA -> (5Z)-tetradecenoyl-CoA + acetyl-CoA  (cytosol)
   Genes: (BMW93_RS16845) or (BMW93_RS29235)

11. acyl-CoA dehydrogenase
   (5Z)-tetradecenoyl-CoA + an oxidized electron-transfer flavoprotein + H+ -> (2E,5Z)-tetradecenoyl-CoA + a reduced electron-transfer flavoprotein  (cytosol)
   Genes: BMW93_RS12800

12. acyl-CoA thioesterase
   (3E,5Z)-tetradeca-3,5-dienoyl-CoA + H2O -> H+ + (3E,5Z)-tetradeca-3,5-dienoate + CoA  (cytosol)
   Genes: (BMW93_RS10325) or (BMW93_RS09460) or (BMW93_RS08495) or (BMW93_RS05020) or (BMW93_RS19635)